beta-Alanine metabolism in Clostridia bacterium UC5.1-2E3
Subsystem of 1697781.0 (lanl/friendlyNets), a genome-scale metabolic model of Clostridia bacterium UC5.1-2E3. It holds 3 reactions and 3 genes.
The model file names no subsystems; reactions are grouped by the subsystem or pathway that their identifiers have in BiGG, VMH, KEGG or MetaCyc, so a group may be only a fragment of its pathway.

- L-Aspartate + H+ => beta-Alanine + CO2 in the cytosol. L-aspartate 1-carboxy-lyase (beta-alanine-forming) (EC 4.1.1.11, 4.1.1.15), encoded by MCX7920685.1.
- NADH + 2 H+ + beta-Alanine <=> 3-Aminopropanal + H2O + NAD in the cytosol. 3-aminopropanal:NAD+ oxidoreductase (EC 1.2.1.-, 1.2.1.19, 1.2.1.3), encoded by MCX7922347.1.
- Pantoate + ATP + beta-Alanine => PPi + AMP + 2 H+ + PAN in the cytosol. (R)-Pantoate:beta-alanine ligase (AMP-forming) (EC 6.3.2.1), encoded by MCX7920684.1.